Homologous recombination - Chryseobacterium sp. IHB B 17019
KEGG pathway cih03440
Organism: Chryseobacterium sp. IHB B 17019 (Prokaryotes > Bacteria > Bacteroidota > Chryseobacterium)
Genes are placed on KEGG's reference pathway by orthology. The organism may not use every step.
Class: Genetic Information Processing > Replication and repair

Genes:
  ATE47_14775: single-stranded-DNA-specific exonuclease RecJ [K07462; EC 3.1.-.-]
  ATE47_01495: single-stranded DNA-binding protein [K03111]
  ATE47_08340: single-stranded DNA-binding protein [K03111]
  ATE47_09370: DNA recombination protein RecF [K03629]
  ATE47_00805: DNA repair protein RecO [K03584]
  ATE47_01900: recombination protein RecR [K06187]
  ATE47_12710: DNA recombination/repair protein RecA [K03553]
  ATE47_02380: DNA polymerase I [K02335; EC 2.7.7.7]
  ATE47_14070: Holliday junction ATP-dependent DNA helicase RuvA [K03550]
  ATE47_13310: ATP-dependent DNA helicase RuvB [K03551; EC 5.6.2.4]
  ATE47_13880: Holliday junction resolvase [K01159; EC 3.1.21.10]
  ATE47_00845: ATP-dependent DNA helicase RecG [K03655; EC 5.6.2.4]
  ATE47_04360: DNA polymerase III subunit alpha [K02337; EC 2.7.7.7]
  ATE47_09200: DNA polymerase III subunit beta [K02338; EC 2.7.7.7]
  ATE47_06215: DNA polymerase III subunit gamma/tau [K02343; EC 2.7.7.7]
  ATE47_05470: DNA polymerase III subunit delta [K02340; EC 2.7.7.7]
  ATE47_10040: DNA polymerase III subunit delta' [K02341; EC 2.7.7.7]
  ATE47_08205: DNA polymerase III subunit epsilon [K02342; EC 2.7.7.7]
  ATE47_11695: DNA polymerase III subunit epsilon [K02342; EC 2.7.7.7]
  ATE47_17770: DNA polymerase III subunit epsilon [K02342; EC 2.7.7.7]
  ATE47_04605: primosomal protein N' [K04066; EC 5.6.2.4]
